bin66.mdl (vicru93/Community-scale-metabolic-modelling-in-AD): Glycolysis / Gluconeogenesis
Organism: an organism or community that the file does not name
18 reactions and 46 genes.
The model file names no subsystems; reactions are grouped by the subsystem or pathway that their identifiers have in BiGG, VMH, KEGG or MetaCyc, so a group may be only a fragment of its pathway.

reaction | equation | compartment | EC | gene rule | PMID
2-Phospho-D-glycerate 2,3-phosphomutase | 2-Phospho-D-glycerate <=> 3-Phosphoglycerate | cytosol | 5.4.2.1, 5.4.2.12, 5.4.2.11 | A12_bin66_Anotacion_Arquea.CDS.121 and A12_bin66_Anotacion_Arquea.CDS.121_mRNA | -
ATP:3-phospho-D-glycerate 1-phosphotransferase | ATP + 3-Phosphoglycerate <=> ADP + 1,3-Bisphospho-D-glycerate | cytosol | 2.7.2.3 | A12_bin66_Anotacion_Arquea.CDS.494 and A12_bin66_Anotacion_Arquea.CDS.494_mRNA | -
D-Glyceraldehyde-3-phosphate:NAD+ oxidoreductase(phosphorylating) | NAD + Phosphate + Glyceraldehyde3-phosphate <=> NADH + H+ + 1,3-Bisphospho-D-glycerate | cytosol | 1.2.1.12, 1.2.1.59 | A12_bin66_Anotacion_Arquea.CDS.39 and A12_bin66_Anotacion_Arquea.CDS.39_mRNA | -
3-Phospho-D-glyceroyl phosphate phosphohydrolase | H2O + 1,3-Bisphospho-D-glycerate => Phosphate + H+ + 3-Phosphoglycerate | cytosol | 3.6.1.7 | A12_bin66_Anotacion_Arquea.CDS.1053 | -
D-Glyceraldehyde-3-phosphate:NADP+ oxidoreductase(phosphorylating) | NADPH + H+ + 1,3-Bisphospho-D-glycerate => NADP + Phosphate + Glyceraldehyde3-phosphate | cytosol | 1.2.1.59, 1.2.1.13 | A12_bin66_Anotacion_Arquea.CDS.39 and A12_bin66_Anotacion_Arquea.CDS.39_mRNA | -
D-glyceraldehyde-3-phosphate aldose-ketose-isomerase | Glyceraldehyde3-phosphate <=> Glycerone-phosphate | cytosol | 5.3.1.1 | A12_bin66_Anotacion_Arquea.CDS.495_mRNA and A12_bin66_Anotacion_Arquea.CDS.495 | -
D-glyceraldehyde 3-phosphate:NADP+ oxidoreductase | H2O + NADP + Glyceraldehyde3-phosphate => NADPH + 2 H+ + 3-Phosphoglycerate | cytosol | 1.2.1.9 | A12_bin66_Anotacion_Arquea.CDS.1184_mRNA and A12_bin66_Anotacion_Arquea.CDS.1184 | -
Ethanol:NAD+ oxidoreductase | NAD + Ethanol <=> NADH + H+ + Acetaldehyde | cytosol | 1.1.1.1, 1.1.1.71 | A12_bin66_Anotacion_Arquea.CDS.263 | -
2-phospho-D-glycerate hydro-lyase (phosphoenolpyruvate-forming) | 2-Phospho-D-glycerate <=> H2O + Phosphoenolpyruvate | cytosol | 4.2.1.11 | A12_bin66_Anotacion_Arquea.CDS.361_mRNA and A12_bin66_Anotacion_Arquea.CDS.361 | -
alpha-D-Glucose 1-phosphate 1,6-phosphomutase | Glucose-1-phosphate <=> D-glucose-6-phosphate | cytosol | 5.4.2.5, 5.4.2.2 | A12_bin66_Anotacion_Arquea.CDS.554 | -
Dihydrolipoamide:NAD+ oxidoreductase | NAD + Dihydrolipoamide <=> NADH + H+ + Lipoamide | cytosol | 1.8.1.4 | A12_bin66_Anotacion_Arquea.CDS.1378 and A12_bin66_Anotacion_Arquea.CDS.1378_mRNA | -
pyruvate:ferredoxin 2-oxidoreductase (CoA-acetylating) | CoA + Pyruvate + 2 Oxidizedferredoxin => CO2 + Acetyl-CoA + H+ + 2 Reducedferredoxin | cytosol | 1.2.7.1, 1.2.7.- | (A12_bin66_Anotacion_Arquea.CDS.2259_mRNA and A12_bin66_Anotacion_Arquea.CDS.2257_mRNA and A12_bin66_Anotacion_Arquea.CDS.2259 and A12_bin66_Anotacion_Arquea.CDS.2258_mRNA and A12_bin66_Anotacion_Arquea.CDS.2258 and A12_bin66_Anotacion_Arquea.CDS.2257) or (A12_bin66_Anotacion_Arquea.CDS.543 and A12_bin66_Anotacion_Arquea.CDS.542 and A12_bin66_Anotacion_Arquea.CDS.501) or (A12_bin66_Anotacion_Arquea.CDS.543 and A12_bin66_Anotacion_Arquea.CDS.541 and A12_bin66_Anotacion_Arquea.CDS.502) or (A12_bin66_Anotacion_Arquea.CDS.542 and A12_bin66_Anotacion_Arquea.CDS.503 and A12_bin66_Anotacion_Arquea.CDS.544) | -
Acetate:CoA ligase (ADP-forming) | ADP + Phosphate + Acetyl-CoA => ATP + CoA + Acetate | cytosol | 6.2.1.13 | A12_bin66_Anotacion_Arquea.CDS.431 and A12_bin66_Anotacion_Arquea.CDS.431_mRNA | -
Acetate:CoA ligase (AMP-forming) | ATP + CoA + Acetate => PPi + AMP + Acetyl-CoA + H+ | cytosol | 6.2.1.1 | A12_bin66_Anotacion_Arquea.CDS.1748 and A12_bin66_Anotacion_Arquea.CDS.1271 and A12_bin66_Anotacion_Arquea.CDS.856_mRNA and A12_bin66_Anotacion_Arquea.CDS.546_mRNA and A12_bin66_Anotacion_Arquea.CDS.856 and A12_bin66_Anotacion_Arquea.CDS.1271_mRNA and A12_bin66_Anotacion_Arquea.CDS.546 and A12_bin66_Anotacion_Arquea.CDS.1748_mRNA | -
phosphoglucose mutase | Glucose-1-phosphate <=> 6-O-phosphonato-alpha-D-glucopyranose | cytosol | 5.4.2.2 | A12_bin66_Anotacion_Arquea.CDS.554 | -
D-glucose-6-phosphate aldose-ketose-isomerase | D-fructose-6-phosphate => D-glucose-6-phosphate | cytosol | 5.3.1.9 | - | -
pyruvate:thiamin diphosphate acetaldehydetransferase (decarboxylating) | Pyruvate + TPP + H+ => CO2 + 2-Hydroxyethyl-ThPP | cytosol | 1.2.4.1, 2.2.1.6, 4.1.1.1 | (A12_bin66_Anotacion_Arquea.CDS.1284_mRNA and A12_bin66_Anotacion_Arquea.CDS.1284) or (A12_bin66_Anotacion_Arquea.CDS.1285_mRNA and A12_bin66_Anotacion_Arquea.CDS.855_mRNA and A12_bin66_Anotacion_Arquea.CDS.855 and A12_bin66_Anotacion_Arquea.CDS.1285) | -
rxn00544 | 2-Hydroxyethyl-ThPP => TPP + Acetaldehyde | cytosol | 4.1.1.1 | - | -